# Cardiolipin Biosynthesis CL(i-15:0/21:0/24:0/i-24:0) (SMP0339627)

Organism: Mus musculus
Category: Metabolite Pathway / Metabolic

## Description
Cardiolipin (CL) is an important component of the inner mitochondrial membrane where it constitutes about 20% of the total lipid composition. It is essential for the optimal function of numerous enzymes that are involved in mitochondrial energy metabolism (Wikipedia). Cardiolipin biosynthesis occurs mainly in the mitochondria, but there also exists an alternative synthesis route for CDP-diacylglycerol that takes place in the endoplasmic reticulum. This second route may supplement this pathway. All membrane-localized enzymes are coloured dark green in the image. First, dihydroxyacetone phosphate (or glycerone phosphate) from glycolysis is used by the cytosolic enzyme glycerol-3-phosphate dehydrogenase [NAD(+)] to synthesize sn-glycerol 3-phosphate. Second, the mitochondrial outer membrane enzyme glycerol-3-phosphate acyltransferase esterifies an acyl-group to the sn-1 position of sn-glycerol 3-phosphate to form 1-acyl-sn-glycerol 3-phosphate (lysophosphatidic acid or LPA). Third, the enzyme 1-acyl-sn-glycerol-3-phosphate acyltransferase converts LPA into phosphatidic acid (PA or 1,2-diacyl-sn-glycerol 3-phosphate) by esterifying an acyl-group to the sn-2 position of the glycerol backbone. PA is then transferred to the inner mitochondrial membrane to continue cardiolipin synthesis. Fourth, magnesium-dependent phosphatidate cytidylyltransferase catalyzes the conversion of PA into CDP-diacylglycerol. Fifth, CDP-diacylglycerol--glycerol-3-phosphate 3-phosphatidyltransferase synthesizes phosphatidylglycerophosphate (PGP). Sixth, phosphatidylglycerophosphatase and protein-tyrosine phosphatase dephosphorylates PGP to form phosphatidylglycerol (PG). Last, cardiolipin synthase catalyzes the synthesis of cardiolipin by transferring a phosphatidyl group from a second CDP-diacylglycerol to PG. It requires a divalent metal cation cofactor.

## References
PMID 3027100, PMID 3755721, PMID 3015943, PMID 1721057, PMID 16682971, PMID 16141072